Anaplerotic Reactions in Escherichia coli str. K-12 substr. MG1655
Subsystem of test_model (Toepfer-Lab/cobramod), a genome-scale metabolic model of Escherichia coli str. K-12 substr. MG1655. It holds 6 reactions and 7 genes.
The model file names no subsystems; reactions are grouped by the subsystem or pathway that their identifiers have in BiGG, VMH, KEGG or MetaCyc, so a group may be only a fragment of its pathway.

1. Isocitrate lyase, EC 4.1.3.1
   Isocitrate → Glyoxylate + Succinate  (cytosol)
   Genes: aceA

2. malate synthase, EC 2.3.3.9
   Acetyl-CoA + Glyoxylate + H2O → CoA + H+ + L-Malate  (cytosol)
   Genes: aceB or glcB

3. malic enzyme (NAD), EC 1.1.1.38, 1.1.1.39
   L-Malate + NAD+ → CO2 + NADH + Pyruvate  (cytosol)
   Genes: maeA

4. malic enzyme (NADP), EC 1.1.1.40
   L-Malate + NADP+ → CO2 + NADPH + Pyruvate  (cytosol)
   Genes: maeB

5. phosphoenolpyruvate carboxylase, EC 4.1.1.31
   CO2 + H2O + Phosphoenolpyruvate → H+ + Oxaloacetate + Phosphate  (cytosol)
   Genes: ppc

6. phosphoenolpyruvate carboxykinase, EC 4.1.1.49
   ATP + Oxaloacetate → ADP + CO2 + Phosphoenolpyruvate  (cytosol)
   Genes: pck